Organism: Bos taurus
Category: Metabolic
Propagated by homology from PW037058

Description:
A triglyceride (TG, triacylglycerol, TAG, or triacylglyceride) is an ester derived from glycerol and three fatty acids. Triglycerides are the main constituents of body fat in humans and other animals, as well as vegetable fat. They are also present in the blood to enable the bidirectional transference of adipose fat and blood glucose from the liver, and are a major component of human skin oils (Wikipedia). De novo biosynthesis of triglycerides is also known as the phosphatidic acid pathway, and it is mainly associated with the liver and adipose tissue. All membrane-localized enzymes are coloured dark green in the image. First, dihydroxyacetone phosphate (or glycerone phosphate) from glycolysis is used by the cytosolic enzyme glycerol-3-phosphate dehydrogenase [NAD(+)] to synthesize sn-glycerol 3-phosphate. Second, the mitochondrial outer membrane enzyme glycerol-3-phosphate acyltransferase esterifies an acyl-group to the sn-1 position of sn-glycerol 3-phosphate to form 1-acyl-sn-glycerol 3-phosphate (lysophosphatidic acid or LPA). The next three steps are localized to the endoplasmic reticulum membrane. The enzyme 1-acyl-sn-glycerol-3-phosphate acyltransferase converts LPA into phosphatidic acid (1,2-diacyl-sn-glycerol 3-phosphate) by esterifying an acyl-group to the sn-2 position of the glycerol backbone. Next, magnesium-dependent phosphatidate phosphatase catalyzes the conversion of phosphatidic acid into diacylglycerol. Last, the enzyme diacylglycerol O-acyltransferase synthesizes triacylglycerol from diacylglycerol and a fatty acyl-CoA.

Proteins:
Glycerol-3-phosphate dehydrogenase [NAD(+)], cytoplasmic (GPD1, Q5EA88); Dihydroxyacetone phosphate acyltransferase (GNPAT, A4IF87); Lipin 1 (LPIN1, E1BPE8); Diacylglycerol O-acyltransferase 1 (DGAT1, Q8MK44); 1-acyl-sn-glycerol-3-phosphate acyltransferase alpha (AGPAT1, Q95JH2)

Metabolites:
Coenzyme A; DG(22:0/18:0/0:0); Dihydroxyacetone phosphate; Docosanoyl-CoA; Glycerol 3-phosphate; Hydrogen Ion; Isoheneicosanoyl-CoA; LPA(22:0/0:0); NAD; NADH; PA(22:0/18:0); Phosphate; Stearoyl-CoA; TG(22:0/18:0/i-21:0); Water

Reactions:
1. NADH + Dihydroxyacetone phosphate + Hydrogen Ion => NAD + Glycerol 3-phosphate; catalyst: Glycerol-3-phosphate dehydrogenase [NAD(+)], cytoplasmic (GPD1)
2. Docosanoyl-CoA + Glycerol 3-phosphate => Coenzyme A + LPA(22:0/0:0); catalyst: Dihydroxyacetone phosphate acyltransferase (GNPAT)
3. Transport: LPA(22:0/0:0) [Mitochondrial Outer Membrane] => LPA(22:0/0:0) [Endoplasmic Reticulum Membrane]
4. Stearoyl-CoA + LPA(22:0/0:0) => Coenzyme A + PA(22:0/18:0); catalyst: 1-acyl-sn-glycerol-3-phosphate acyltransferase alpha (AGPAT1)
5. Water + PA(22:0/18:0) => DG(22:0/18:0/0:0) + Phosphate; catalyst: Lipin 1 (LPIN1)
6. Isoheneicosanoyl-CoA + DG(22:0/18:0/0:0) => Coenzyme A + TG(22:0/18:0/i-21:0); catalyst: Diacylglycerol O-acyltransferase 1 (DGAT1)

Linked pathways:
Glycolysis via Dihydroxyacetone phosphate

References:
PMID 8944226

Pathway: De Novo Triacylglycerol Biosynthesis TG(22:0/18:0/i-21:0) (SMP0109876, PW110919)